pviv (Chenmengpin/computational-biology): Amino Acid Metabolism;Nitrogen metabolism;Glutamate metabolism
Organism: an organism or community that the file does not name
3 reactions and 3 genes.

- ATP + L-Glutamate + Ammonium -> ADP + L-Glutamine + H+ + Phosphate in the cytosol. glutamine synthetase (EC 6.3.1.2), encoded by PVX_099540.
- L-Glutamate + H2O + Nicotinamideadeninedinucleotide <-> 2-Oxoglutarate + H+ + Nicotinamideadeninedinucleotide-reduced + Ammonium in the cytosol. glutamate dehydrogenase (NAD), encoded by PVX_093640.
- 2 ATP + Bicarbonate + Ammonium -> 2 ADP + Carbamoylphosphate + 2 H+ + Phosphate in the cytosol. Carbamoyl-phosphate synthase (ammonia) (EC 6.3.4.16, 6.3.5.5), encoded by PVX_122240.